One subsystem of AGORA2 Salmonella enterica subsp enterica serovar Enteritidis str CHS4, a genome-scale metabolic model of Salmonella enterica subsp enterica serovar Enteritidis str CHS4, version 2.01: 30 reactions and 33 genes.

reaction | equation | compartment | EC | gene rule | PMID
3-deoxy-D-manno-octulosonic-acid 8-phosphate synthease, reversible | D-Arabinose 5-phosphate + Water + Phosphoenolpyruvate ⇌ 3-Deoxy-D-manno-octulosonate 8-phosphate + hydrogenphosphate | cytosol | 2.5.1.55 | SEEECHS4_RS32995 | -
3-deoxy-manno-octulosonate-8-phosphatase | Water + 3-Deoxy-D-manno-octulosonate 8-phosphate → 3-Deoxy-D-manno-2-octulosonate + hydrogenphosphate | cytosol | 3.1.3.45 | WP_000030032.1 or SEEECHS4_RS36310 | -
3-deoxy-manno-octulosonate cytidylyltransferase | CTP + 3-Deoxy-D-manno-2-octulosonate → CMP-3-deoxy-D-manno-octulosonate + Diphosphate | cytosol | 2.7.7.38 | (WP_000011577.1 or SEEECHS4_RS25665) or (WP_000922422.1 or SEEECHS4_RS24495) | -
3-deoxy-D-manno-octulosonic acid transferase | CMP-3-deoxy-D-manno-octulosonate + KDO-lipid IV(A) ⇌ CMP + proton + KDO(2)-lipid IV(A) | cytosol | 2.4.99.13 | - | -
Endotoxin Synthesis (lauroyl transferase) | Dodecanoyl-ACP (n-C12:0ACP) + KDO(2)-lipid IV(A) → acyl carrier protein + KDO(2)-lipid IV(A) with laurate | cytosol | 2.3.1.- | WP_000163977.1 or SEEECHS4_RS40610 or SEEECHS4_RS32930 or SEEECHS4_RS27715 | -
Endotoxin Synthesis (myristoyl transferase) | KDO(2)-lipid IV(A) with laurate + Myristoyl-ACP (n-C14:0ACP) → acyl carrier protein + KDO(2)-lipid (A) | cytosol | 2.3.1.- | WP_000448401.1 | -
heptosyltransferase I (LPS core synthesis) | ADP-L-glycero-D-manno-heptose + KDO(2)-lipid (A) → ADP + proton + heptosyl-kdo2-lipidA | cytosol | 2.4.1.- | SEEECHS4_RS41720 | -
heptosyltransferase II (LPS core synthesis) | ADP-L-glycero-D-manno-heptose + heptosyl-kdo2-lipidA → ADP + proton + heptosyl-heptosyl-kdo2-lipidA | cytosol | 2.4.1.- | SEEECHS4_RS41715 | -
LPS heptose kinase I (LPS core synthesis) | ATP + heptosyl-heptosyl-kdo2-lipidA → ADP + proton + phospho-heptosyl-heptosyl-kdo2-lipidA | cytosol | 2.7.1.166 | SEEECHS4_RS41765 | -
heptosyltransferase III (LPS core synthesis) | ADP-L-glycero-D-manno-heptose + phospho-heptosyl-heptosyl-kdo2-lipidA → ADP + proton + heptosyl-phospho-heptosyl-heptosyl-kdo2-lipidA | cytosol | 2.4.1.- | SEEECHS4_RS41775 | -
LPS heptose kinase II (LPS core synthesis) | ATP + heptosyl-phospho-heptosyl-heptosyl-kdo2-lipidA → ADP + proton + phospho-heptosyl-phospho-heptosyl-heptosyl-kdo2-lipidA | cytosol | 2.7.1.167 | SEEECHS4_RS41740 | -
3-deoxy-D-manno-octulosonic acid transferase III (LPS core biosynthesis) | CMP-3-deoxy-D-manno-octulosonate + phospho-heptosyl-phospho-heptosyl-heptosyl-kdo2-lipidA → CMP + proton + kdo-phospho-heptosyl-phospho-heptosyl-heptosyl-kdo2-lipidA | cytosol | 2.4.99.12 | SEEECHS4_RS41735 | -
rhamnosyltransferase I (LPS core biosynthesis) | dTDP-L-rhamnose + kdo-phospho-heptosyl-phospho-heptosyl-heptosyl-kdo2-lipidA → dTDP + proton + inner core oligosaccharide lipid A (E coli) | cytosol | 2.4.1.- | - | -
glucosyltransferase I (LPS core synthesis) | inner core oligosaccharide lipid A (E coli) + UDPglucose → glucosyl-inner core oligosaccharide lipid A + proton + UDP | cytosol | 2.4.1.- | SEEECHS4_RS41770 | -
galactosyltransferase I (LPS core synthesis) | glucosyl-inner core oligosaccharide lipid A + UDPglucose → galactosyl-glucosyl-inner core oligosaccharide lipid A + proton + UDP | cytosol | 2.4.1.- | SEEECHS4_RS41755 | -
glucosyltransferase II (LPS core synthesis) | galactosyl-glucosyl-inner core oligosaccharide lipid A + UDPglucose → glucosyl-galactosyl-glucosyl-inner core oligosaccharide lipid A + proton + UDP | cytosol | 2.4.1.- | - | -
glucosyltransferase III (LPS core synthesis) | glucosyl-galactosyl-glucosyl-inner core oligosaccharide lipid A + UDPglucose → glucosyl-glucosyl-galactosyl-glucosyl-inner core oligosaccharide lipid A + proton + UDP | cytosol | 2.4.1.- | - | -
heptosyltransferase IV (LPS core synthesis) | ADP-L-glycero-D-manno-heptose + glucosyl-glucosyl-galactosyl-glucosyl-inner core oligosaccharide lipid A → ADP + core oligosaccharide lipid A + proton | cytosol | 2.4.1.56 | SEEECHS4_RS41730 | -
3-deoxy-D-manno-octulosonic acid transferase | CMP-3-deoxy-D-manno-octulosonate + 2,3,23-Tetrakis(beta-hydroxymyristoyl)-D-glucosaminyl-1,6-beta-D-glucosamine 1,4-bisphosphate → CMP + proton + KDO-lipid IV(A) | cytosol | 2.4.99.12 | - | -
sedoheptulose 7-phosphate isomerase (reversible) | Sedoheptulose 7-phosphate ⇌ D-Glycero-D-manno-heptose 7-phosphate | cytosol | 5.3.1.- | - | -
D-glycero-D-manno-heptose 7-phosphate kinase | ATP + D-Glycero-D-manno-heptose 7-phosphate → ADP + D-Glycero-D-manno-heptose 1,7-bisphosphate + proton | cytosol | 2.7.1.167, 2.7.7.70 | - | -
D-glycero-D-manno-heptose 1,7-bisphosphate phosphatase | D-Glycero-D-manno-heptose 1,7-bisphosphate + Water → D-Glycero-D-manno-heptose 1-phosphate + hydrogenphosphate | cytosol | 3.1.3.82, 3.1.3.83 | SEEECHS4_RS24625 | -
D-glycero-D-manno-hepose 1-phosphate adenyltransferase | ATP + D-Glycero-D-manno-heptose 1-phosphate + proton → ADP-D-glycero-D-manno-heptose + Diphosphate | cytosol | 2.7.1.167, 2.7.7.70 | - | -
ADP-D-glycero-D-manno-heptose epimerase | ADP-D-glycero-D-manno-heptose → ADP-L-glycero-D-manno-heptose | cytosol | 5.1.3.20 | SEEECHS4_RS41710 or WP_000525764.1 | -
dTDP-4-dehydrorhamnose reductase, reversible | dTDP-4-dehydro-6-deoxy-L-mannose(2-) + proton + Nicotinamide adenine dinucleotide phosphate - reduced ⇌ dTDP-L-rhamnose + Nicotinamide adenine dinucleotide phosphate | cytosol | 1.1.1.133 | SEEECHS4_RS44990 or SEEECHS4_RS44990 | -
UDP-3-O-acetylglucosamine deacetylase | Water + UDP-3-O-(3-hydroxytetradecanoyl)-N-acetylglucosamine → Acetate + UDP-3-O-(3-hydroxytetradecanoyl)-D-glucosamine | cytosol | 3.5.1.108 | SEEECHS4_RS33465 or WP_000595487.1 | -
UDP-3-O-(3-hydroxymyristoyl)glucosamine acyltransferase | (R)-3-Hydroxytetradecanoyl-[acyl-carrier protein] + UDP-3-O-(3-hydroxytetradecanoyl)-D-glucosamine → acyl carrier protein + proton + UDP-2,3-bis(3-hydroxytetradecanoyl)glucosamine | cytosol | 2.3.1.191 | SEEECHS4_RS24515 | -
Lipid A disaccaride synthase | 2,3-Bis(3-hydroxytetradecanoyl)-beta-D-glucosaminyl 1-phosphate + UDP-2,3-bis(3-hydroxytetradecanoyl)glucosamine → proton + Lipid A Disaccharide + UDP | cytosol | 2.4.1.182 | WP_000741216.1 or SEEECHS4_RS24530 | -
Tetraacyldisaccharide 4kinase | ATP + Lipid A Disaccharide → ADP + proton + 2,3,23-Tetrakis(beta-hydroxymyristoyl)-D-glucosaminyl-1,6-beta-D-glucosamine 1,4-bisphosphate | cytosol | 2.7.1.130 | SEEECHS4_RS25680 or WP_000561676.1 | -
UDP-sugar hydrolase | Water + UDP-2,3-bis(3-hydroxytetradecanoyl)glucosamine → 2 proton + 2,3-Bis(3-hydroxytetradecanoyl)-beta-D-glucosaminyl 1-phosphate + UMP | cytosol | 3.6.1.45 | SEEECHS4_RS28745 | -

Genes: SEEECHS4_RS41710, WP_000525764.1, WP_000163977.1, SEEECHS4_RS40610, SEEECHS4_RS32930, SEEECHS4_RS27715, WP_000448401.1, SEEECHS4_RS41755, SEEECHS4_RS41770, SEEECHS4_RS24625, SEEECHS4_RS41765, SEEECHS4_RS41740, SEEECHS4_RS41720, SEEECHS4_RS41715, SEEECHS4_RS41775, SEEECHS4_RS41730, WP_000011577.1, SEEECHS4_RS25665, WP_000922422.1, SEEECHS4_RS24495, WP_000030032.1, SEEECHS4_RS36310, SEEECHS4_RS32995, WP_000741216.1, SEEECHS4_RS24530, SEEECHS4_RS41735, SEEECHS4_RS44990, SEEECHS4_RS25680, WP_000561676.1, SEEECHS4_RS24515, SEEECHS4_RS33465, WP_000595487.1, SEEECHS4_RS28745

Subsystem: Lipopolysaccharide biosynthesis